Metabolic pathways - Leptinotarsa decemlineata (Colorado potato beetle) (part 5 of 9)
KEGG pathway ldc01100
Organism: Leptinotarsa decemlineata (Colorado potato beetle) (Eukaryotes > Animals > Insects > Coleoptera)
Genes are placed on KEGG's reference pathway by orthology. The organism may not use every step.

[Phosphatidylethanolamine (PE) biosynthesis, PA => PS => PE (module M00093, partly present)]
3. Phosphatidylserine <=> Phosphatidylethanolamine. Phosphatidylserine <=> Phosphatidylethanolamine + CO2 (R02055, EC 4.1.1.65). Catalysed by phosphatidylserine decarboxylase: Pisd (111510820).

[Further reactions]
* (25R)-3alpha,7alpha,12alpha-Trihydroxy-5beta-cholestan-26-oyl-CoA <=> (25S)-3alpha,7alpha,12alpha-Trihydroxy-5beta-cholestan-26-oyl-CoA (R08734, EC 5.1.99.4). Catalysed by alpha-methylacyl-CoA racemase: Amacr (111517351).
* (25R)-3alpha,7alpha-Dihydroxy-5beta-cholestanoyl-CoA <=> (25S)-3alpha,7alpha-Dihydroxy-5beta-cholestanoyl-CoA (R08739, EC 5.1.99.4). Catalysed by alpha-methylacyl-CoA racemase: Amacr.
* Delta7-Avenasterol <=> 5-Dehydroavenasterol. Delta7-Avenasterol + 2 Ferrocytochrome b5 + Oxygen + 2 H+ <=> 5-Dehydroavenasterol + 2 Ferricytochrome b5 + 2 H2O (R07486, EC 1.14.19.20). Catalysed by Delta7-sterol 5-desaturase: 111503546.
* Isofucosterol <=> beta-Sitosterol. Isofucosterol + NADPH + H+ <=> beta-Sitosterol + NADP+ (R07488, EC 1.3.1.-). Catalysed by Delta24-sterol reductase: 111513845.
* Episterol <=> 5-Dehydroepisterol. Episterol + 2 Ferrocytochrome b5 + Oxygen + 2 H+ <=> 5-Dehydroepisterol + 2 Ferricytochrome b5 + 2 H2O (R07491, EC 1.14.19.20). Catalysed by Delta7-sterol 5-desaturase: 111503546.
* 24-Methylenecholesterol <=> Campesterol. 24-Methylenecholesterol + NADPH + H+ <=> Campesterol + NADP+ (R07493, EC 1.3.1.-). Catalysed by Delta24-sterol reductase: 111513845.
* Propanoyl-CoA <=> (S)-Methylmalonyl-CoA. ATP + Propanoyl-CoA + HCO3- <=> ADP + Orthophosphate + (S)-Methylmalonyl-CoA (R01859, EC 6.4.1.3). Catalysed by propionyl-CoA carboxylase alpha subunit: 111513854; propionyl-CoA carboxylase beta subunit: 111507159.
* 4,4-Dimethyl-5alpha-cholesta-8,14,24-trien-3beta-ol <=> 14-Demethyllanosterol. 14-Demethyllanosterol + NADP+ <=> 4,4-Dimethyl-5alpha-cholesta-8,14,24-trien-3beta-ol + NADPH + H+ (R05639, EC 1.3.1.70). Catalysed by Delta14-sterol reductase (lamin-B receptor): 111510418.
* Zymosterol <=> 5alpha-Cholest-8-en-3beta-ol. Zymosterol + NADPH + H+ <=> 5alpha-Cholest-8-en-3beta-ol + NADP+ (R07498, EC 1.3.1.72). Catalysed by Delta24-sterol reductase: 111513845.
* Lathosterol <=> 7-Dehydrocholesterol. Lathosterol + 2 Ferrocytochrome b5 + Oxygen + 2 H+ <=> 7-Dehydrocholesterol + 2 Ferricytochrome b5 + 2 H2O (R07215, EC 1.14.19.20). Catalysed by Delta7-sterol 5-desaturase: 111503546.
* OPC8-CoA <=> trans-2-Enoyl-OPC8-CoA. OPC8-CoA + FAD <=> trans-2-Enoyl-OPC8-CoA + FADH2 (R07888, EC 1.3.3.6). Catalysed by acyl-CoA oxidase: 111503381, 111504524, 111514723.
* OPC6-CoA <=> trans-2-Enoyl-OPC6-CoA. OPC6-CoA + FAD <=> trans-2-Enoyl-OPC6-CoA + FADH2 (R07892, EC 1.3.3.6). Catalysed by acyl-CoA oxidase: 111503381, 111504524, 111514723.
* OPC4-CoA <=> trans-2-Enoyl-OPC4-CoA. OPC4-CoA + FAD <=> trans-2-Enoyl-OPC4-CoA + FADH2 (R07896, EC 1.3.3.6). Catalysed by acyl-CoA oxidase: 111503381, 111504524, 111514723.
* 4-Coumarate <=> p-Coumaroyl-CoA. ATP + 4-Coumarate + CoA <=> AMP + Diphosphate + p-Coumaroyl-CoA (R01616, EC 6.2.1.12). Catalysed by 4-coumarate--CoA ligase: 111506963, 111510627, 111512408, 111513236, 111514164, 111516108, 111516455.
* Pyruvate <=> Oxaloacetate. ATP + Pyruvate + HCO3- <=> ADP + Orthophosphate + Oxaloacetate (R00344, EC 6.4.1.1). Catalysed by pyruvate carboxylase: PCB (111505319).
* Citrate <=> Acetyl-CoA. ATP + Citrate + CoA <=> ADP + Orthophosphate + Acetyl-CoA + Oxaloacetate (R00352, EC 2.3.3.8). Catalysed by ATP citrate (pro-S)-lyase: 111507664, 111507675.
* 2-Oxoglutarate <=> L-Glutamate. L-Glutamate + NADP+ + H2O <=> 2-Oxoglutarate + Ammonia + NADPH + H+ (R00248, EC 1.4.1.3). Catalysed by glutamate dehydrogenase (NAD(P)+): Gdh (111506907), 111506908.
* 3-Methyl-2-oxobutanoic acid <=> L-Valine. L-Valine + 2-Oxoglutarate <=> 3-Methyl-2-oxobutanoic acid + L-Glutamate (R01214, EC 2.6.1.42). Catalysed by branched-chain amino acid aminotransferase: Bcat.
* (S)-3-Methyl-2-oxopentanoic acid <=> L-Isoleucine. L-Isoleucine + 2-Oxoglutarate <=> (S)-3-Methyl-2-oxopentanoic acid + L-Glutamate (R02199, EC 2.6.1.42). Catalysed by branched-chain amino acid aminotransferase: Bcat.
* Dolichyl phosphate D-mannose + [Protein]-L-serine <=> (Man)1 (Ser/Thr)1. Dolichyl phosphate D-mannose + [Protein]-L-serine <=> Dolichyl phosphate + G13027 (R07620, EC 2.4.1.109). Catalysed by dolichyl-phosphate-mannose-protein mannosyltransferase: rt (111505722), twisted (111507122).
* (GalNAc)1 (GlcNAc)1 (Man)1 (Rib-ol)1 (P)2 (Ser/Thr)1 <=> (GalNAc)1 (GlcNAc)1 (Man)1 (Rib-ol)2 (P)3 (Ser/Thr)1. G13093 + CDP-ribitol <=> G13094 + CMP (R12295, EC 2.7.8.-). Catalysed by fukutin-related protein: 111505151.
* (GalNAc)1 (GlcNAc)1 (Man)1 (Rib-ol)2 (Xyl)1 (P)3 (Ser/Thr)1 <=> (GalNAc)1 (GlcA)1 (GlcNAc)1 (Man)1 (Rib-ol)2 (Xyl)1 (P)3 (Ser/Thr)1. G13095 + UDP-D-glucuronate <=> G13096 + UDP (R12296, EC 2.4.1.-). Catalysed by beta-1,4-glucuronyltransferase 1: 111504816.
* (GalNAc)1 (GlcA)1 (GlcNAc)1 (Man)1 (Rib-ol)2 (Xyl)1 (P)3 (Ser/Thr)1 <=> (GalNAc)1 (GlcA)1 (GlcNAc)1 (Man)1 (Rib-ol)2 (Xyl)2 (P)3 (Ser/Thr)1. G13096 + UDP-D-xylose <=> G13097 + UDP (R12297, EC 2.4.2.-). Catalysed by glycosyltransferase-like protein LARGE: 111512119.
* (GalNAc)1 (GlcA)1 (GlcNAc)1 (Man)1 (Rib-ol)2 (Xyl)2 (P)3 (Ser/Thr)1 <=> (GalNAc)1 (GlcA)2 (GlcNAc)1 (Man)1 (Rib-ol)2 (Xyl)2 (P)3 (Ser/Thr)1. G13097 + UDP-D-glucuronate <=> G13098 + UDP (R12298, EC 2.4.1.-). Catalysed by glycosyltransferase-like protein LARGE: 111512119.
* D-Glycerate <=> 2-Phospho-D-glycerate. D-Glycerate + ATP <=> 2-Phospho-D-glycerate + ADP (R08572, EC 2.7.1.165). Catalysed by glycerate 2-kinase: 111511465, 111515328.
* Malonyl-[acp] methyl ester <=> 3-Ketoglutaryl-[acp] methyl ester. Malonyl-[acp] methyl ester + Malonyl-[acyl-carrier protein] <=> 3-Ketoglutaryl-[acp] methyl ester + CO2 + Acyl-carrier protein (R10115, EC 2.3.1.179). Catalysed by 3-oxoacyl-[acyl-carrier-protein] synthase II: 111502682.
* Glutaryl-[acp] methyl ester <=> 3-Ketopimeloyl-[acp] methyl ester. Glutaryl-[acp] methyl ester + Malonyl-[acyl-carrier protein] <=> 3-Ketopimeloyl-[acp] methyl ester + CO2 + Acyl-carrier protein (R10119, EC 2.3.1.179). Catalysed by 3-oxoacyl-[acyl-carrier-protein] synthase II: 111502682.
* Uridine <=> alpha-D-Ribose 1-phosphate. Uridine + Orthophosphate <=> Uracil + alpha-D-Ribose 1-phosphate (R01876, EC 2.4.2.3). Catalysed by uridine phosphorylase: 111512876.
* Riboflavin <=> FMN. ATP + Riboflavin <=> ADP + FMN (R00549, EC 2.7.1.26). Catalysed by riboflavin kinase: Rfk (111515109).
* FMN <=> FAD. ATP + FMN <=> Diphosphate + FAD (R00161, EC 2.7.7.2). Catalysed by FAD synthetase: 111507793, 111510412.
* 5-Methoxy-2-methyl-3-(all-trans-polyprenyl)benzene-1,4-diol <=> 3-Demethylubiquinol. 5-Methoxy-2-methyl-3-(all-trans-polyprenyl)benzene-1,4-diol + Reduced acceptor + Oxygen <=> 3-Demethylubiquinol + Acceptor + H2O (R12067, EC 1.14.99.60). Catalysed by 3-demethoxyubiquinol 3-hydroxylase: Coq7.
* L-Cystathionine <=> L-Homocysteine. L-Cystathionine + H2O <=> L-Homocysteine + Ammonia + Pyruvate (R01286, EC 4.4.1.13). Catalysed by kynurenine---oxoglutarate transaminase / cysteine-S-conjugate beta-lyase / glutamine---phenylpyruvate transaminase: 111502650, 111504604.
* Cob(II)yrinate a,c diamide <=> Adenosyl cobyrinate a,c diamide. 2 ATP + 2 Cob(II)yrinate a,c diamide + [Reduced NADPH---hemoprotein reductase] <=> 2 Triphosphate + 2 Adenosyl cobyrinate a,c diamide + [Oxidized NADPH---hemoprotein reductase] (R12184, EC 2.5.1.17). Catalysed by cob(I)alamin adenosyltransferase: 111511636.
* Heparan sulfate <=> (GlcA)2 (GlcN)1 (GlcNAc)1 (LIdoA)1 (S)4. Heparan sulfate + H2O <=> Heparan sulfate + G13034 (R07811, EC 3.2.1.166). Catalysed by heparanase: 111502285.
* (GlcA)2 (GlcN)1 (GlcNAc)1 (S)2 <=> (GlcA)2 (GlcNAc)2 (S)2. Acetyl-CoA + G13037 <=> CoA + G13038 (R07815, EC 2.3.1.78). Catalysed by heparan-alpha-glucosaminide N-acetyltransferase: 111514502.
* (GlcA)2 (GlcNAc)2 (S)2 <=> (GlcA)2 (GlcNAc)1 (S)2. G13038 + H2O <=> G13039 + N-Acetyl-D-glucosamine (R07816, EC 3.2.1.50). Catalysed by alpha-N-acetylglucosaminidase: Naglu (111507604), 111512779.
* 5-Carboxy-2-pentenoyl-CoA <=> (3S)-3-Hydroxyadipyl-CoA. 5-Carboxy-2-pentenoyl-CoA + H2O <=> (3S)-3-Hydroxyadipyl-CoA (R06942, EC 4.2.1.17). Catalysed by enoyl-CoA hydratase: 111505520, 111511324; enoyl-CoA hydratase / long-chain 3-hydroxyacyl-CoA dehydrogenase: Mtpalpha.
* (3S)-3-Hydroxyadipyl-CoA <=> 3-Oxoadipyl-CoA. (3S)-3-Hydroxyadipyl-CoA + NAD+ <=> 3-Oxoadipyl-CoA + NADH + H+ (R06941, EC 1.1.1.35). Catalysed by 3-hydroxyacyl-CoA dehydrogenase: 111509478, 111517440.
* Coproporphyrinogen III <=> Coproporphyrin III. Coproporphyrinogen III + 3 Oxygen <=> Coproporphyrin III + 3 Hydrogen peroxide (R04178, EC 1.3.3.15). Catalysed by protoporphyrinogen/coproporphyrinogen III oxidase: Ppox.
* D-Fructose 6-phosphate <=> D-Mannose 6-phosphate. D-Mannose 6-phosphate <=> D-Fructose 6-phosphate (R00772, EC 5.3.1.8). Catalysed by mannose-6-phosphate isomerase: Mpi (111502515).
* Oxaloacetate <=> L-Aspartate. L-Aspartate + 2-Oxoglutarate <=> Oxaloacetate + L-Glutamate (R00355, EC 2.6.1.1). Catalysed by aspartate aminotransferase, cytoplasmic: Got1; aspartate aminotransferase, mitochondrial: Got2, 111513476, 111513477.
* Pyruvate <=> L-Alanine. L-Alanine + 2-Oxoglutarate <=> Pyruvate + L-Glutamate (R00258, EC 2.6.1.2). Catalysed by alanine transaminase: 111505508.
* Glycine <=> 5-Aminolevulinate. Succinyl-CoA + Glycine <=> 5-Aminolevulinate + CoA + CO2 (R00830, EC 2.3.1.37). Catalysed by 5-aminolevulinate synthase: 111509340.
* 7,8-Dihydroneopterin 3'-triphosphate <=> 6-Carboxy-5,6,7,8-tetrahydropterin. 7,8-Dihydroneopterin 3'-triphosphate + H2O <=> 6-Carboxy-5,6,7,8-tetrahydropterin + Acetaldehyde + Triphosphate (R09959, EC 4.1.2.50). Catalysed by 6-pyruvoyltetrahydropterin/6-carboxytetrahydropterin synthase: purple.
* Acetate <=> Acetyl-CoA. ATP + Acetate + CoA <=> AMP + Diphosphate + Acetyl-CoA (R00235, EC 6.2.1.1). Catalysed by acetyl-CoA synthetase: AcCoAS (111502338).
* L-Gulonate <=> L-Gulono-1,4-lactone. L-Gulono-1,4-lactone + H2O <=> L-Gulonate (R02933, EC 3.1.1.17). Catalysed by gluconolactonase: 111513173, 111516403, 111516404.
* 2-Oxo-3-hydroxy-4-phosphobutanoate <=> O-Phospho-4-hydroxy-L-threonine. O-Phospho-4-hydroxy-L-threonine + 2-Oxoglutarate <=> 2-Oxo-3-hydroxy-4-phosphobutanoate + L-Glutamate (R05085, EC 2.6.1.52). Catalysed by phosphoserine aminotransferase: 111507255, 111507922.
* Pyridoxine phosphate <=> Pyridoxal phosphate. Pyridoxine phosphate + Oxygen <=> Hydrogen peroxide + Pyridoxal phosphate (R00278, EC 1.4.3.5). Catalysed by pyridoxamine 5'-phosphate oxidase: 111514382, 111516162.
* Thiamin monophosphate <=> Thiamine. Thiamin monophosphate + H2O <=> Thiamine + Orthophosphate (R02135, EC 3.1.3.1, 3.1.3.2). Catalysed by alkaline phosphatase: Alp12, 111515419; low molecular weight phosphotyrosine protein phosphatase: 111507534, 111515705.
* Thiamine <=> Thiamin diphosphate. ATP + Thiamine <=> AMP + Thiamin diphosphate (R00619, EC 2.7.6.2). Catalysed by thiamine pyrophosphokinase: 111503544.
* L-Tryptophan <=> Tryptamine. L-Tryptophan <=> Tryptamine + CO2 (R00685, EC 4.1.1.105, 4.1.1.28). Catalysed by aromatic-L-amino-acid/L-tryptophan decarboxylase: 111507382, 111507383, 111507384, Ddc.
* [Protein]-L-serine + UDP-N-acetyl-D-galactosamine <=> Tn antigen. UDP-N-acetyl-D-galactosamine + [Protein]-L-serine <=> UDP + Tn antigen (R05907, EC 2.4.1.41). Catalysed by polypeptide N-acetylgalactosaminyltransferase: Pgant3 (111506227), Pgant35A (111506277), 111506914, Pgant5 (111507809), Pgant2 (111508672), 111509722, 111509878, Pgant7 (111511744), Pgant9 (111512823).
* Tn antigen <=> Thomsen-Friedenreich antigen. UDP-D-galactose + Tn antigen <=> UDP + Thomsen-Friedenreich antigen (R05908, EC 2.4.1.122). Catalysed by glycoprotein-N-acetylgalactosamine 3-beta-galactosyltransferase: 111502291, 111505185, 111506175, 111506179, 111515613.
* 5-Hydroxy-2-oxo-4-ureido-2,5-dihydro-1H-imidazole-5-carboxylate <=> (S)-Allantoin. 5-Hydroxy-2-oxo-4-ureido-2,5-dihydro-1H-imidazole-5-carboxylate <=> (S)-Allantoin + CO2 (R06604, EC 4.1.1.97). Catalysed by 2-oxo-4-hydroxy-4-carboxy-5-ureidoimidazoline decarboxylase: 111502158.
* L-Threonine <=> 2-Oxobutanoate. L-Threonine <=> 2-Oxobutanoate + Ammonia (R00996, EC 4.3.1.19). Catalysed by threonine dehydratase: Srr (111504479).
* (Gal)1 (GlcNAc)2 (S)1 <=> (Gal)1 (GlcNAc)1 (S)1. G13074 + H2O <=> G01391 + N-Acetyl-D-glucosamine (R07809, EC 3.2.1.52). Catalysed by hexosaminidase: Hexo2 (111503560), 111514092, Hexo1 (111515697).
* (Gal)1 (GlcNAc)2 (S)2 <=> (Gal)1 (GlcNAc)1 (S)1. G13073 + H2O <=> G01391 + N-Acetyl-D-glucosamine 6-sulfate (R07810, EC 3.2.1.52). Catalysed by hexosaminidase: Hexo2, 111514092, Hexo1.
* L-Cystathionine <=> L-Cysteine. L-Cystathionine + H2O <=> L-Cysteine + Ammonia + 2-Oxobutanoate (R01001, EC 4.4.1.1). Catalysed by cystathionine gamma-lyase: 111513248, 111513250, 111515835.
* N-Acetyl-D-mannosamine 6-phosphate <=> N-Acetylneuraminate 9-phosphate. N-Acetylneuraminate 9-phosphate + Orthophosphate <=> N-Acetyl-D-mannosamine 6-phosphate + Phosphoenolpyruvate + H2O (R04435, EC 2.5.1.56, 2.5.1.57). Catalysed by sialic acid synthase: NANS (111503205).
* N-Acetylneuraminate 9-phosphate <=> N-Acetylneuraminate. N-Acetylneuraminate 9-phosphate + H2O <=> N-Acetylneuraminate + Orthophosphate (R01805, EC 3.1.3.29). Catalysed by N-acylneuraminate-9-phosphatase: 111511063.
* L-Tyrosine <=> Tyramine. L-Tyrosine <=> Tyramine + CO2 (R00736, EC 4.1.1.28). Catalysed by aromatic-L-amino-acid/L-tryptophan decarboxylase: 111507382, 111507383, 111507384, Ddc.
* Ammonia <=> L-Glutamine. ATP + L-Glutamate + Ammonia <=> ADP + Orthophosphate + L-Glutamine (R00253, EC 6.3.1.2). Catalysed by glutamine synthetase: 111509813, 111510538.
* (2R)-3-Sulfolactate <=> 3-Sulfopyruvate. (2R)-3-Sulfolactate + NAD+ <=> 3-Sulfopyruvate + NADH + H+ (R07136, EC 1.1.1.37). Catalysed by malate dehydrogenase: Mdh1; malate dehydrogenase: 111502607, Mdh2, 111510802, 111511505.
* N-Acetylornithine <=> L-Ornithine. N-Acetylornithine + H2O <=> Acetate + L-Ornithine (R00669, EC 3.5.1.14). Catalysed by aminoacylase: 111502633.
* L-Aspartate <=> beta-Alanine. L-Aspartate <=> beta-Alanine + CO2 (R00489, EC 4.1.1.11, 4.1.1.15). Catalysed by glutamate decarboxylase: 111516347; sulfinoalanine decarboxylase / aspartate 1-decarboxylase: b (111507824).
* Acetoacetate <=> (R)-3-Hydroxybutanoate. (R)-3-Hydroxybutanoate + NAD+ <=> Acetoacetate + NADH + H+ (R01361, EC 1.1.1.30). Catalysed by 3-hydroxybutyrate dehydrogenase: sro (111509837), 111518028.
* L-Serine <=> Pyruvate. L-Serine <=> Pyruvate + Ammonia (R00220, EC 4.3.1.19). Catalysed by threonine dehydratase: Srr.
* Spermine <=> 3-Aminopropanal. Spermine + Oxygen + H2O <=> Spermidine + 3-Aminopropanal + Hydrogen peroxide (R09076, EC 1.5.3.16). Catalysed by spermine oxidase: 111513330, 111514724.
* 3-Aminopropanal <=> beta-Alanine. 3-Aminopropanal + NAD+ + H2O <=> beta-Alanine + NADH + H+ (R00904, EC 1.2.1.3, 1.2.1.5). Catalysed by aldehyde dehydrogenase (NAD+): 111506486, Aldh, 111509871; aldehyde dehydrogenase (NAD(P)+): 111507112, 111515135, 111515823, 111516030; aldehyde dehydrogenase family 7 member A1: Aldh7A1.
* N-Acetyl-alpha-D-galactosamine 1-phosphate <=> UDP-N-acetyl-D-galactosamine. UTP + N-Acetyl-alpha-D-galactosamine 1-phosphate <=> Diphosphate + UDP-N-acetyl-D-galactosamine (R10183, EC 2.7.7.83). Catalysed by UDP-N-acetylglucosamine/UDP-N-acetylgalactosamine diphosphorylase: 111511112, 111512301.
* Androstenedione <=> Testosterone. Testosterone + NAD+ <=> Androstenedione + NADH + H+ (R01836, EC 1.1.1.239). Catalysed by 17beta-estradiol 17-dehydrogenase / 3alpha(17beta)-hydroxysteroid dehydrogenase (NAD+) / 3-oxoacyl-[acyl-carrier protein] reductase alpha subunit: 111510135.
* Testosterone <=> Dihydrotestosterone. Dihydrotestosterone + NADP+ <=> Testosterone + NADPH + H+ (R02497, EC 1.3.1.22). Catalysed by 3-oxo-5-alpha-steroid 4-dehydrogenase 3 / polyprenol reductase: 111505429.
* (S)-Malate <=> Pyruvate + CO2. (S)-Malate + NADP+ <=> Pyruvate + CO2 + NADPH + H+ (R00216, EC 1.1.1.40). Catalysed by malate dehydrogenase (oxaloacetate-decarboxylating)(NADP+): Men (111502049), Men-b (111509001).
* Sulfate <=> Adenylyl sulfate. ATP + Sulfate <=> Diphosphate + Adenylyl sulfate (R00529, EC 2.7.7.4). Catalysed by 3'-phosphoadenosine 5'-phosphosulfate synthase: Papss (111511619), 111513485.
* Adenylyl sulfate <=> 3'-Phosphoadenylyl sulfate. ATP + Adenylyl sulfate <=> ADP + 3'-Phosphoadenylyl sulfate (R00509, EC 2.7.1.25). Catalysed by 3'-phosphoadenosine 5'-phosphosulfate synthase: Papss, 111513485.
* 2,5-Dioxopentanoate <=> 2-Oxoglutarate. 2,5-Dioxopentanoate + NADP+ + H2O <=> 2-Oxoglutarate + NADPH + H+ (R00264, EC 1.2.1.3). Catalysed by aldehyde dehydrogenase (NAD+): 111506486, Aldh, 111509871.
* Phenylpyruvate <=> L-Phenylalanine. L-Phenylalanine + 2-Oxoglutarate <=> Phenylpyruvate + L-Glutamate (R00694, EC 2.6.1.1, 2.6.1.5). Catalysed by tyrosine aminotransferase: Tat; aspartate aminotransferase, cytoplasmic: Got1; aspartate aminotransferase, mitochondrial: Got2, 111513476, 111513477.
* Pectate <=> Digalacturonate. Pectate + H2O <=> Digalacturonate + Pectate (R02360, EC 3.2.1.15). Catalysed by polygalacturonase: 111505175, 111505184, 111505286, 111505710, 111505961, 111505962, 111505963, 111505965, 111510852, 111511309, 111515669, 111518168.
* L-Glutamate 5-semialdehyde <=> L-Glutamate. L-Glutamate 5-semialdehyde + NADP+ + H2O <=> L-Glutamate + NADPH + H+ (R13148, EC 1.2.1.88). Catalysed by 1-pyrroline-5-carboxylate dehydrogenase: P5CDh1 (111517476).
* Sarcosine <=> Glycine. Sarcosine + Tetrahydrofolate + Electron-transferring flavoprotein <=> Glycine + 5,10-Methylenetetrahydrofolate + Reduced electron-transferring flavoprotein (R00611, EC 1.5.8.3). Catalysed by sarcosine dehydrogenase: Sardh (111502476).
* D-Mannose 6-phosphate <=> 3-Deoxy-D-glycero-D-galacto-non-2-ulopyranosonate 9-phosphate. Phosphoenolpyruvate + D-Mannose 6-phosphate + H2O <=> 3-Deoxy-D-glycero-D-galacto-non-2-ulopyranosonate 9-phosphate + Orthophosphate (R11439, EC 2.5.1.132). Catalysed by sialic acid synthase: NANS.
* UDP-glucuronate <=> UDP-D-xylose. UDP-glucuronate <=> UDP-D-xylose + CO2 (R01384, EC 4.1.1.35). Catalysed by UDP-glucuronate decarboxylase: 111510497, Uxs (111516492).
* myo-Inositol <=> D-Glucuronate. myo-Inositol + Oxygen <=> D-Glucuronate + H2O (R01184, EC 1.13.99.1). Catalysed by inositol oxygenase: Miox (111511338).
* N-Acetyl-D-glucosamine <=> N-Acetyl-D-glucosamine 6-phosphate. ATP + N-Acetyl-D-glucosamine <=> ADP + N-Acetyl-D-glucosamine 6-phosphate (R01201, EC 2.7.1.59). Catalysed by N-acetylglucosamine kinase: Nagk (111517177).
* N-Acylsphingosine <=> Glucosylceramide. UDP-glucose + N-Acylsphingosine <=> UDP + Glucosylceramide (R01497, EC 2.4.1.80). Catalysed by ceramide glucosyltransferase: 111516620.
* Betaine aldehyde <=> Betaine. Betaine aldehyde + NAD+ + H2O <=> Betaine + NADH + 2 H+ (R02565, EC 1.2.1.8). Catalysed by aldehyde dehydrogenase family 7 member A1: Aldh7A1.
* Betaine aldehyde <=> Betaine. Betaine aldehyde + NADP+ + H2O <=> Betaine + NADPH + 2 H+ (R02566, EC 1.2.1.8). Catalysed by aldehyde dehydrogenase family 7 member A1: Aldh7A1.
* Lactosylceramide <=> Globotriaosylceramide. UDP-D-galactose + Lactosylceramide <=> UDP + Globotriaosylceramide (R05960, EC 2.4.1.228). Catalysed by lactosylceramide 4-alpha-galactosyltransferase: 111506093.
* Hexadecanoic acid <=> Palmitoyl-CoA. ATP + Hexadecanoic acid + CoA <=> AMP + Palmitoyl-CoA + Diphosphate (R01280, EC 6.2.1.3). Catalysed by long-chain-fatty-acid---CoA ligase: 111509416, Acsl (111509771), 111514816; long-chain-fatty-acid---CoA ligase: 111502404.
* Ubiquinone + NADH + H+ => Ubiquinol + NAD+. Ubiquinone + NADH + H+ + 4 H+ <=> Ubiquinol + NAD+ + 4 H+ (R11945, EC 7.1.1.2). Catalysed by NADH-ubiquinone oxidoreductase chain 2: 111506462; NADH dehydrogenase (ubiquinone) Fe-S protein 1: ND-75 (111514655); NADH dehydrogenase (ubiquinone) Fe-S protein 2: 111509752, ND-49 (111514676); NADH dehydrogenase (ubiquinone) Fe-S protein 3: 111508423, ND-30 (111509008); NADH dehydrogenase (ubiquinone) Fe-S protein 7: 111510228, 111516900; NADH dehydrogenase (ubiquinone) Fe-S protein 8: ND-23 (111504750); NADH dehydrogenase (ubiquinone) flavoprotein 1: 111505824, 111516543; NADH dehydrogenase (ubiquinone) flavoprotein 2: ND-24 (111504704).
* Ubiquinone + Succinate <=> Ubiquinol + Fumarate (R13223, EC 1.3.5.1). Catalysed by succinate dehydrogenase (ubiquinone) flavoprotein subunit: 111511757, 111517422; succinate dehydrogenase (ubiquinone) iron-sulfur subunit: 111506533, SdhB, 111516339.
* D-Ribose 5-phosphate <=> 5-Phospho-alpha-D-ribose 1-diphosphate. ATP + D-Ribose 5-phosphate <=> AMP + 5-Phospho-alpha-D-ribose 1-diphosphate (R01049, EC 2.7.6.1). Catalysed by ribose-phosphate pyrophosphokinase: Prps (111502106).
* (Glc)3 (GlcNAc)2 (Man)9 (PP-Dol)1 + Protein asparagine <=> Dolichyl diphosphate + (Glc)3 (GlcNAc)2 (Man)9 (Asn)1. Protein asparagine + G00008 <=> Dolichyl diphosphate + G00009 (R05976, EC 2.4.99.18). Catalysed by dolichyl-diphosphooligosaccharide---protein glycosyltransferase subunit 4: 111510471; dolichyl-diphosphooligosaccharide---protein glycosyltransferase: Stt3A (111515622), 111517161, Stt3B (111517623); dolichyl-diphosphooligosaccharide---protein glycosyltransferase subunit 1 (ribophorin I): 111506447; dolichyl-diphosphooligosaccharide---protein glycosyltransferase subunit 2 (ribophorin II): OstDelta (111505723); dolichyl-diphosphooligosaccharide---protein glycosyltransferase subunit DAD1/OST2: Dad1 (111507150); dolichyl-diphosphooligosaccharide---protein glycosyltransferase subunit DDOST/WBP1: Ost48 (111514567).
* ADP + Orthophosphate <=> ATP + H2O. ATP + H2O <=> ADP + Orthophosphate (R00086, EC 3.6.1.15). Catalysed by nucleoside-triphosphatase: 111509884.
* Malonyl-[acyl-carrier protein] + Hexadecanoyl-[acp] <=> 3-Oxostearoyl-[acp]. Hexadecanoyl-[acp] + Malonyl-[acyl-carrier protein] <=> 3-Oxostearoyl-[acp] + Acyl-carrier protein + CO2 (R07762, EC 2.3.1.179, 2.3.1.199). Catalysed by 3-oxoacyl-[acyl-carrier-protein] synthase II: 111502682; elongation of very long chain fatty acids protein 6: Baldspot (111503348).
* Tetradecanoyl-[acp] <=> Tetradecanoic acid. Tetradecanoyl-[acp] + H2O <=> Acyl-carrier protein + Tetradecanoic acid (R08159, EC 3.1.2.14). Catalysed by fatty acid synthase, animal type: 111502191, FASN1, 111503529, 111508240, 111508890, 111517530.
* Hexadecanoyl-[acp] <=> Hexadecanoic acid. Hexadecanoyl-[acp] + H2O <=> Acyl-carrier protein + Hexadecanoic acid (R01706, EC 2.3.1.85). Catalysed by fatty acid synthase, animal type: 111502191, FASN1, 111503529, 111508240, 111508890, 111517530.
* Hexadecanoic acid <=> Palmitoyl-CoA. Palmitoyl-CoA + H2O <=> CoA + Hexadecanoic acid (R01274, EC 3.1.2.22). Catalysed by palmitoyl-protein thioesterase: Ppt2 (111503045), 111510276, 111510277.
* Palmitoyl-CoA + Retinol <=> CoA + Retinyl palmitate (R02367, EC 2.3.1.76). Catalysed by diacylglycerol O-acyltransferase 1: mdy.
* Retinol <=> Retinal. Retinol + NAD+ <=> Retinal + NADH + H+ (R02124, EC 1.1.1.1, 1.1.1.105). Catalysed by S-(hydroxymethyl)glutathione dehydrogenase / alcohol dehydrogenase: Fdh (111506142); all-trans-retinol dehydrogenase (NAD+): 111517381, 111517384.
* Retinoate <=> all-trans-4-Hydroxyretinoic acid. Retinoate + [Reduced NADPH---hemoprotein reductase] + Oxygen <=> all-trans-4-Hydroxyretinoic acid + [Oxidized NADPH---hemoprotein reductase] + H2O (R08392, EC 1.14.14.1). Catalysed by cytochrome P450 family 3 subfamily A: 111507913, 111511395, 111512159, 111518298.
* Links Retinol and Retinyl ester. Acyl-CoA + Retinol <=> CoA + Retinyl ester (R02366, EC 2.3.1.76). Catalysed by diacylglycerol O-acyltransferase 1: mdy.
* 11-cis-Retinol <=> 11-cis-Retinyl palmitate. Palmitoyl-CoA + 11-cis-Retinol <=> CoA + 11-cis-Retinyl palmitate (R08381, EC 2.3.1.76). Catalysed by diacylglycerol O-acyltransferase 1: mdy.
* Retinol <=> Retinal. Retinol + NADP+ <=> Retinal + NADPH + H+ (R08379, EC 1.1.1.300). Catalysed by dehydrogenase/reductase SDR family member 4: 111513839, 111518118, 111518121; retinol dehydrogenase 11: 111514085; retinol dehydrogenase 12: 111507469, 111511210, 111514506.
* Malonyl-CoA <=> Very-long-chain 3-oxoacyl-CoA. Very-long-chain acyl-CoA + Malonyl-CoA <=> Very-long-chain 3-oxoacyl-CoA + CO2 + CoA (R10825, EC 2.3.1.199). Catalysed by elongation of very long chain fatty acids protein 6: Baldspot; elongation of very long chain fatty acids protein 4: 111509546; elongation of very long chain fatty acids protein 7: 111504663, 111504679, 111507302.
* Acetoacetyl-CoA <=> Acetoacetate. Succinyl-CoA + Acetoacetate <=> Succinate + Acetoacetyl-CoA (R00410, EC 2.8.3.5). Catalysed by 3-oxoacid CoA-transferase: SCOT (111513736).
* Episterol <=> 5,7,24(28)-Ergostatrienol. Episterol + 2 Ferrocytochrome b5 + Oxygen + 2 H+ <=> 5,7,24(28)-Ergostatrienol + 2 Ferricytochrome b5 + 2 H2O (R07505). Catalysed by Delta7-sterol 5-desaturase: 111503546.
* 24-Methylenecholesterol <=> 24-epi-Campesterol. 24-Methylenecholesterol + NADPH + H+ <=> 24-epi-Campesterol + NADP+ (R11096, EC 1.3.1.-). Catalysed by Delta24-sterol reductase: 111513845.
* Carnosine <=> beta-Alanyl-N(pi)-methyl-L-histidine. S-Adenosyl-L-methionine + Carnosine <=> S-Adenosyl-L-homocysteine + beta-Alanyl-N(pi)-methyl-L-histidine (R02144, EC 2.1.1.22). Catalysed by carnosine N-methyltransferase: 111513646.
* beta-Alanine <=> Carnosine. Carnosine + H2O <=> beta-Alanine + L-Histidine (R01166, EC 3.4.13.18). Catalysed by cytosolic nonspecific dipeptidase: 111509700, Cndp2 (111516518).
* 3-Oxopropanoate <=> beta-Alanine. beta-Alanine + 2-Oxoglutarate <=> 3-Oxopropanoate + L-Glutamate (R00908, EC 2.6.1.19). Catalysed by 4-aminobutyrate aminotransferase / (S)-3-amino-2-methylpropionate transaminase: 111511411, 111515695.
* Methylmalonate <=> (R)-Methylmalonyl-CoA. Methylmalonate + CoA + ATP <=> (R)-Methylmalonyl-CoA + AMP + Diphosphate (R03383, EC 6.2.1.-). Catalysed by malonyl-CoA/methylmalonyl-CoA synthetase: Acsf3 (111505516).
* Propanoyl-CoA <=> 2-Methylacetoacetyl-CoA. Propanoyl-CoA + Acetyl-CoA <=> CoA + 2-Methylacetoacetyl-CoA (R00927, EC 2.3.1.16). Catalysed by acetyl-CoA acyltransferase 2: 111504790, 111504795; acetyl-CoA acyltransferase: Mtpbeta.
* Propanoyl-CoA <=> Enzyme N6-(S-propyldihydrolipoyl)lysine. Propanoyl-CoA + Enzyme N6-(dihydrolipoyl)lysine <=> CoA + Enzyme N6-(S-propyldihydrolipoyl)lysine (R10998, EC 2.3.1.168). Catalysed by 2-oxoisovalerate dehydrogenase E2 component (dihydrolipoyl transacylase): Dbct.
* L-Glutamate <=> L-Glutamine. L-Glutamine + H2O <=> L-Glutamate + Ammonia (R00256, EC 3.5.1.2, 6.3.5.5). Catalysed by glutaminase: 111513242; carbamoyl-phosphate synthase / aspartate carbamoyltransferase / dihydroorotase: rudimentary.
* 2-Oxoglutaramate <=> 2-Oxoglutarate. 2-Oxoglutaramate + H2O <=> 2-Oxoglutarate + Ammonia (R00269, EC 3.5.1.3). Catalysed by omega-amidase: 111512774.
* 2-Oxoglutarate <=> L-Glutamate. 2 L-Glutamate + NAD+ <=> L-Glutamine + 2-Oxoglutarate + NADH + H+ (R00093, EC 1.4.1.14). Catalysed by glutamate synthase (NADH): 111508893.
* L-Glutamate <=> (S)-1-Pyrroline-5-carboxylate. (S)-1-Pyrroline-5-carboxylate + NAD+ + 2 H2O <=> L-Glutamate + NADH + H+ (R00707, EC 1.2.1.88). Catalysed by 1-pyrroline-5-carboxylate dehydrogenase: P5CDh1.
* 2-Oxoglutarate <=> L-Glutamate. L-Glutamate + NAD+ + H2O <=> 2-Oxoglutarate + Ammonia + NADH + H+ (R00243, EC 1.4.1.3). Catalysed by glutamate dehydrogenase (NAD(P)+): Gdh, 111506908.
* Glycine + 2-Oxoglutarate <=> Glyoxylate + L-Glutamate. Glycine + H2O + Oxygen <=> Glyoxylate + Ammonia + Hydrogen peroxide (R00366, EC 1.4.3.3). Catalysed by D-amino-acid oxidase: Daao2 (111512507).
* Glyoxylate <=> Glycolate. Glycolate + NADP+ <=> Glyoxylate + NADPH + H+ (R00465, EC 1.1.1.79). Catalysed by glyoxylate/hydroxypyruvate reductase: 111507042.
* (4R)-4-Hydroxy-2-oxoglutarate <=> L-erythro-4-Hydroxyglutamate. L-erythro-4-Hydroxyglutamate + 2-Oxoglutarate <=> (4R)-4-Hydroxy-2-oxoglutarate + L-Glutamate (R05052, EC 2.6.1.1). Catalysed by aspartate aminotransferase, cytoplasmic: Got1; aspartate aminotransferase, mitochondrial: Got2, 111513476, 111513477.
* L-erythro-4-Hydroxyglutamate <=> L-1-Pyrroline-3-hydroxy-5-carboxylate. L-1-Pyrroline-3-hydroxy-5-carboxylate + NAD+ + 2 H2O <=> L-erythro-4-Hydroxyglutamate + NADH + H+ (R04444, EC 1.2.1.88). Catalysed by 1-pyrroline-5-carboxylate dehydrogenase: P5CDh1.
* L-erythro-4-Hydroxyglutamate <=> L-1-Pyrroline-3-hydroxy-5-carboxylate. L-1-Pyrroline-3-hydroxy-5-carboxylate + NADP+ + 2 H2O <=> L-erythro-4-Hydroxyglutamate + NADPH + H+ (R04445, EC 1.2.1.88). Catalysed by 1-pyrroline-5-carboxylate dehydrogenase: P5CDh1.
* L-erythro-4-Hydroxyglutamate <=> L-4-Hydroxyglutamate semialdehyde. L-erythro-4-Hydroxyglutamate + NADH + H+ <=> L-4-Hydroxyglutamate semialdehyde + NAD+ + H2O (R05051, EC 1.2.1.88). Catalysed by 1-pyrroline-5-carboxylate dehydrogenase: P5CDh1.
* L-Serine + Glyoxylate <=> Glycine + Hydroxypyruvate. L-Serine + Pyruvate <=> Hydroxypyruvate + L-Alanine (R00585, EC 2.6.1.51). Catalysed by alanine-glyoxylate transaminase / serine-glyoxylate transaminase / serine-pyruvate transaminase: 111505492.
* Pyridoxine <=> Pyridoxine phosphate. ATP + Pyridoxine <=> ADP + Pyridoxine phosphate (R01909, EC 2.7.1.35). Catalysed by pyridoxine kinase: Pdxk (111502268).
* Pyridoxine <=> Pyridoxine phosphate. Pyridoxine + Orthophosphate <=> Pyridoxine phosphate + H2O (R01911, EC 3.1.3.74). Catalysed by pyridoxal phosphate phosphatase PHOSPHO2: 111517741.
* Hydroxypyruvate <=> 2-Hydroxy-3-oxopropanoate (R01394, EC 5.3.1.22). Catalysed by hydroxypyruvate isomerase: Gip (111509409).
* Glycine <=> L-Threonine. L-Threonine <=> Glycine + Acetaldehyde (R00751, EC 4.1.2.48). Catalysed by threonine aldolase: 111504033, 111504035.
* D-Aspartate <=> Oxaloacetate. D-Aspartate + H2O + Oxygen <=> Oxaloacetate + Ammonia + Hydrogen peroxide (R00359, EC 1.4.3.1). Catalysed by D-aspartate oxidase: Daao1 (111513009).
* Acetate <=> Acetyl adenylate. ATP + Acetate <=> Diphosphate + Acetyl adenylate (R00316, EC 6.2.1.1). Catalysed by acetyl-CoA synthetase: AcCoAS.
* Acetyl adenylate <=> Acetyl-CoA. Acetyl adenylate + CoA <=> AMP + Acetyl-CoA (R00236, EC 6.2.1.1). Catalysed by acetyl-CoA synthetase: AcCoAS.
* Acetaldehyde <=> Acetate. Acetaldehyde + NAD+ + H2O <=> Acetate + NADH + H+ (R00710, EC 1.2.1.3). Catalysed by aldehyde dehydrogenase (NAD+): 111506486, Aldh, 111509871; aldehyde dehydrogenase family 7 member A1: Aldh7A1.
